Cardiolipin Biosynthesis CL(i-15:0/i-17:0/i-18:0/a-21:0) (PW550159)

Organism: Mus musculus
Category: Metabolic
Propagated by homology from PW478137

Summary:
Cardiolipin (CL) is an important component of the inner mitochondrial membrane where it constitutes about 20% of the total lipid composition. It is essential for the optimal function of numerous enzymes that are involved in mitochondrial energy metabolism (Wikipedia). Cardiolipin biosynthesis occurs mainly in the mitochondria, but there also exists an alternative synthesis route for CDP-diacylglycerol that takes place in the endoplasmic reticulum. This second route may supplement this pathway. All membrane-localized enzymes are coloured dark green in the image. First, dihydroxyacetone phosphate (or glycerone phosphate) from glycolysis is used by the cytosolic enzyme glycerol-3-phosphate dehydrogenase [NAD(+)] to synthesize sn-glycerol 3-phosphate. Second, the mitochondrial outer membrane enzyme glycerol-3-phosphate acyltransferase esterifies an acyl-group to the sn-1 position of sn-glycerol 3-phosphate to form 1-acyl-sn-glycerol 3-phosphate (lysophosphatidic acid or LPA). Third, the enzyme 1-acyl-sn-glycerol-3-phosphate acyltransferase converts LPA into phosphatidic acid (PA or 1,2-diacyl-sn-glycerol 3-phosphate) by esterifying an acyl-group to the sn-2 position of the glycerol backbone. PA is then transferred to the inner mitochondrial membrane to continue cardiolipin synthesis. Fourth, magnesium-dependent phosphatidate cytidylyltransferase catalyzes the conversion of PA into CDP-diacylglycerol. Fifth, CDP-diacylglycerol--glycerol-3-phosphate 3-phosphatidyltransferase synthesizes phosphatidylglycerophosphate (PGP). Sixth, phosphatidylglycerophosphatase and protein-tyrosine phosphatase dephosphorylates PGP to form phosphatidylglycerol (PG). Last, cardiolipin synthase catalyzes the synthesis of cardiolipin by transferring a phosphatidyl group from a second CDP-diacylglycerol to PG. It requires a divalent metal cation cofactor.

Reactions among these elements:
1. Dihydroxyacetone phosphate + NADH => Glycerol 3-phosphate + NAD; enzyme: Glycerol-3-phosphate dehydrogenase [NAD(+)], cytoplasmic (Gpd1)
2. Isopentadecanoyl-CoA + Glycerol 3-phosphate => Coenzyme A + LysoPA(i-15:0/0:0); enzyme: Glycerol-3-phosphate acyltransferase

Proteins:
Glycerol-3-phosphate dehydrogenase [NAD(+)], cytoplasmic (Gpd1, P13707); Glycerol-3-phosphate dehydrogenase [NAD(+)], cytoplasmic (Gpd1, Q5DTS5); 1-Acyl-sn-glycerol-3-phosphate acyltransferase epsilon (Agpat5, Q9D1E8); 1-acyl-sn-glycerol-3-phosphate acyltransferase epsilon (Agpat5, Q8CGN6); Phosphatidate cytidylyltransferase 2 (Cds2, Q99L43); Phosphatidate cytidylyltransferase 2 (Cds2, Q6NSU1); CDP-diacylglycerol--glycerol-3-phosphate 3-phosphatidyltransferase, mitochondrial (Pgs1, Q8BHF7); CDP-diacylglycerol--glycerol-3-phosphate 3-phosphatidyltransferase, mitochondrial (Pgs1, Q8R4R7); Phosphatidylglycerophosphatase and protein-tyrosine phosphatase 1 (Ptpmt1, Q66GT5); Phosphatidylglycerophosphatase and protein-tyrosine phosphatase 1 (Ptpmt1, Q9D622); Glycerol-3-phosphate acyltransferase; Cardiolipin synthase

Genes in the diagram:
Gpam, Crls1

Metabolites:
CDP-DG(i-15:0/i-17:0); CDP-DG(i-18:0/a-21:0); Coenzyme A; Cytidine monophosphate; Cytidine triphosphate; Dihydroxyacetone phosphate; Glycerol 3-phosphate; Hydrogen Ion; Isoheptadecanoyl-CoA; Isopentadecanoyl-CoA; LysoPA(i-15:0/0:0); NAD; NADH; PA(i-15:0/i-17:0); PG(16:0/16:0); Phosphate; Pyrophosphate; Water